C5-Branched dibasic acid metabolism in Saccharomyces cerevisiae S288C
Subsystem of ecYeastGEM_LpH (SysBioChalmers/workshops), a genome-scale metabolic model of Saccharomyces cerevisiae S288C. It holds 7 reactions and 3 genes.

1. 2-aceto-2-hydroxybutanoate synthase (arm)
   2-oxobutanoate + H+ + pyruvate => pmet_r_0016  (mitochondrion)
   Genes: (ILV6 and ILV2) or ILV2

2. 2-aceto-2-hydroxybutanoate synthase (No1)
   pmet_r_0016 [mitochondrion] + 1.7253e-05 prot_P07342 [cytoplasm] + 1.7253e-05 prot_P25605 [cytoplasm] => (S)-2-acetyl-2-hydroxybutanoate [mitochondrion] + CO2 [mitochondrion]
   Genes: ILV6 and ILV2

3. 2-aceto-2-hydroxybutanoate synthase (No2)
   pmet_r_0016 [mitochondrion] + 1.7253e-05 prot_P07342 [cytoplasm] => (S)-2-acetyl-2-hydroxybutanoate [mitochondrion] + CO2 [mitochondrion]
   Genes: ILV2

4. 3-isopropylmalate dehydrogenase (No1)
   (2R,3S)-3-isopropylmalate + NAD + 3.0694e-05 prot_P04173 => (2S)-2-isopropyl-3-oxosuccinate + H+ + NADH  (cytoplasm)
   Genes: LEU2

5. acetolactate synthase (arm)
   H+ + 2 pyruvate => pmet_r_0097  (mitochondrion)
   Genes: (ILV6 and ILV2) or ILV2

6. acetolactate synthase (No1)
   3.4507e-05 prot_P07342 [cytoplasm] + 3.4507e-05 prot_P25605 [cytoplasm] + pmet_r_0097 [mitochondrion] => 2-acetyllactic acid [mitochondrion] + CO2 [mitochondrion]
   Genes: ILV6 and ILV2

7. acetolactate synthase (No2)
   3.4507e-05 prot_P07342 [cytoplasm] + pmet_r_0097 [mitochondrion] => 2-acetyllactic acid [mitochondrion] + CO2 [mitochondrion]
   Genes: ILV2

Genes: ILV6, ILV2, LEU2